One subsystem of Path2Models BMID000000141940, a genome-scale metabolic model of Clostridium botulinum A str. ATCC 3502: 3 reactions and 5 genes.
The model assigns no subsystems; reactions are grouped by the KEGG pathway of their KEGG reaction, so a group may be only a fragment of its pathway. Arrows are two-way because the pipeline did not curate directions.

1. 4-(2-Aminoethyl)-1,2-benzenediol:oxygen oxidoreductase(deaminating)(flavin-containing), EC 1.4.3.21, 1.4.3.4, 1.4.3.6, 1.4.9.2
   H2O + dopamine + dioxygen <=> 3,4-dihydroxyphenylacetaldehyde + NH4(+) + hydrogen peroxide  (intracellular)
   Genes: CBO_RS06035 [CBO1197]

2. L-Tyrosine:oxygen oxidoreductase (deaminating), EC 1.4.3.2
   H(+) + H2O + dioxygen + L-tyrosine zwitterion <=> H(+) + NH4(+) + 3-(4-hydroxyphenyl)pyruvate + hydrogen peroxide  (intracellular)
   Genes: CBO_RS05195 [CBO1014] or hisC [CBO1571] or CBO_RS08835 [CBO1804] or CBO_RS11720 [CBO2399]

3. L-tyrosine:2-oxoglutarate aminotransferase, EC 2.6.1.1, 2.6.1.5, 2.6.1.57, 2.6.1.9
   2-oxoglutarate + L-tyrosine zwitterion <=> 3-(4-hydroxyphenyl)pyruvate + L-glutamate  (intracellular)
   Genes: CBO_RS05195 [CBO1014] or CBO_RS08835 [CBO1804] or CBO_RS11720 [CBO2399] or hisC [CBO1571]

Subsystem: Isoquinoline alkaloid biosynthesis